One subsystem of Path2Models BMID000000140977, a genome-scale metabolic model of Mycobacterium avium (strain 104): 15 reactions and 16 genes.
The model assigns no subsystems; reactions are grouped by the KEGG pathway of their KEGG reaction, so a group may be only a fragment of its pathway. Arrows are two-way because the pipeline did not curate directions.

1. ATP:alpha-D-glucose 6-phosphotransferase, EC 2.7.1.1, 2.7.1.2
   H(+) + alpha-D-glucose 6-phosphate(2-) + ADP ⇌ ATP + alpha-D-glucose  (intracellular)
   Genes: MAV_4510 or MAV_3594

2. alpha-D-Glucose 6-phosphate phosphohydrolase, EC 3.1.3.9
   H2O + alpha-D-glucose 6-phosphate(2-) ⇌ phosphate + alpha-D-glucose  (intracellular)
   Genes: MAV_3594 or MAV_4510

3. UTP:alpha-D-glucose-1-phosphate uridylyltransferase, EC 2.7.7.9
   H(+) + diphosphate(3-) + UDP-D-glucose(2-) ⇌ H(+) + UTP (3-) + alpha-D-glucose 1-phosphate(2-)  (intracellular)
   Genes: MAV_1102

4. UDP-glucose:alpha-D-galactose-1-phosphate uridylyltransferase, EC 2.7.7.12
   alpha-D-galactose 1-phosphate(2-) + UDP-D-glucose(2-) ⇌ alpha-D-glucose 1-phosphate(2-) + UDP-alpha-D-galactose  (intracellular)
   Genes: MAV_4565

5. alpha-D-Glucose 1-phosphate 1,6-phosphomutase, EC 5.4.2.10, 5.4.2.2, 5.4.2.5, 5.4.2.6, 5.4.2.8
   alpha-D-glucose 6-phosphate(2-) ⇌ alpha-D-glucose 1-phosphate(2-)  (intracellular)
   Genes: MetaCyc_GH3Y_4285_MONOMER

6. UDP-glucose 4-epimerase, EC 5.1.3.2
   UDP-D-glucose(2-) ⇌ UDP-alpha-D-galactose  (intracellular)
   Genes: MAV_0524 or MAV_3269 or MAV_4609 or MAV_4649 or MetaCyc_GH3Y_523_MONOMER

7. UTP:alpha-D-galactose-1-phosphate uridylyltransferase, EC 2.7.7.10
   H(+) + diphosphate(3-) + UDP-alpha-D-galactose ⇌ H(+) + UTP (3-) + alpha-D-galactose 1-phosphate(2-)  (intracellular)
   Genes: MAV_4565 or MetaCyc_GH3Y_4565_MONOMER

8. ATP:D-galactose 1-phosphotransferase, EC 2.7.1.6
   H(+) + alpha-D-galactose 1-phosphate(2-) + ADP ⇌ ATP + D-galactopyranose  (intracellular)
   Genes: MAV_4564

9. UTP:D-Tagatose 6-phosphate 1-phosphotransferase, EC 2.7.1.11
   2 H(+) + D-tagatose 1,6-bisphosphate + UDP ⇌ UTP (3-) + D-tagatofuranose 6-phosphate(2-)  (intracellular)
   Genes: MAV_3858

10. ATP:D-tagatose-6-phosphate 1-phosphotransferase, EC 2.7.1.11, 2.7.1.144, 2.7.1.145, 2.7.1.56
   H(+) + D-tagatose 1,6-bisphosphate + ADP ⇌ ATP + D-tagatofuranose 6-phosphate(2-)  (intracellular)
   Genes: MAV_3858

11. CTP:D-Tagatose 6-phosphate 1-phosphotransferase, EC 2.7.1.11
   2 H(+) + D-tagatose 1,6-bisphosphate + CDP ⇌ CTP(3-) + D-tagatofuranose 6-phosphate(2-)  (intracellular)
   Genes: MAV_3858

12. ITP:D-Tagatose 6-phosphate 1-phosphotransferase, EC 2.7.1.11
   2 H(+) + D-tagatose 1,6-bisphosphate + IDP ⇌ ITP(3-) + D-tagatofuranose 6-phosphate(2-)  (intracellular)
   Genes: MAV_3858

13. UDP-D-galactopyranose furanomutase, EC 5.4.99.9
   UDP-alpha-D-galactose ⇌ UDP-alpha-D-galactofuranose  (intracellular)
   Genes: MetaCyc_GH3Y_208_MONOMER

14. sucrose glucohydrolase, EC 3.2.1.10, 3.2.1.20, 3.2.1.26, 3.2.1.48
   sucrose + H2O ⇌ beta-D-fructofuranose + D-glucopyranose  (intracellular)
   Genes: MAV_1700

15. N-acetyl-D-galactosamine 6-phosphate amidohydrolase, EC 3.5.1.25
   H2O + N-acetyl-D-galactosamine 6-phosphate ⇌ acetate + D-galactosamine 6-phosphate  (intracellular)
   Genes: MetaCyc_GH3Y_4307_MONOMER

Genes: MAV_4510, MAV_3594, MAV_1102, MAV_3858, MAV_1700, MAV_0524, MAV_3269, MAV_4609, MAV_4649, MetaCyc_GH3Y_523_MONOMER, MAV_4565, MAV_4564, MetaCyc_GH3Y_4565_MONOMER, MetaCyc_GH3Y_4285_MONOMER, MetaCyc_GH3Y_208_MONOMER, MetaCyc_GH3Y_4307_MONOMER

Subsystem: Galactose metabolism